Streptomycin biosynthesis - Brucella abortus A13334
KEGG pathway baa00521
Organism: Brucella abortus A13334 (Prokaryotes > Bacteria > Alphaproteobacteria > Brucella)
Genes are placed on KEGG's reference pathway by orthology. The organism may not use every step.
Class: Metabolism > Biosynthesis of other secondary metabolites

[Reactions]
  D-Glucose 1-phosphate <=> D-Glucose 6-phosphate (R08639, EC 5.4.2.2). Catalysed by phosphoglucomutase: BAA13334_I00383.
  1D-myo-Inositol 3-phosphate => myo-Inositol. 1D-myo-Inositol 3-phosphate + H2O <=> myo-Inositol + Orthophosphate (R01187, EC 3.1.3.25). Catalysed by myo-inositol-1(or 4)-monophosphatase: BAA13334_I01245, BAA13334_II00547, BAA13334_II01050.
  myo-Inositol => 2,4,6/3,5-Pentahydroxycyclohexanone. myo-Inositol + NAD+ <=> 2,4,6/3,5-Pentahydroxycyclohexanone + NADH + H+ (R01183, EC 1.1.1.18). Catalysed by myo-inositol 2-dehydrogenase / D-chiro-inositol 1-dehydrogenase: BAA13334_II01060.
  D-Glucose => D-Glucose 6-phosphate. ATP + D-Glucose <=> ADP + D-Glucose 6-phosphate (R00299, EC 2.7.1.2). Catalysed by glucokinase: BAA13334_II01788.
